Degradation of aromatic compounds - Pseudomonas muyukensis
KEGG pathway pmuy01220
Organism: Pseudomonas muyukensis (Prokaryotes > Bacteria > other Gammaproteobacteria > Pseudomonas)
Genes are placed on KEGG's reference pathway by orthology. The organism may not use every step.
Class: Pathway map

## Trans-cinnamate degradation, trans-cinnamate => acetyl-CoA (module M00545, complete in this genome)
1) trans-Cinnamate => cis-3-(3-Carboxyethenyl)-3,5-cyclohexadiene-1,2-diol. Reaction R06783. No gene is listed for this step.
2) cis-3-(3-Carboxyethenyl)-3,5-cyclohexadiene-1,2-diol => trans-2,3-Dihydroxycinnamate. Reaction R06785. No gene is listed for this step.
3) From the substrate of step 1: trans-Cinnamate => trans-3-Hydroxycinnamate. Reaction R06781. No gene is listed for this step.
4) trans-3-Hydroxycinnamate => trans-2,3-Dihydroxycinnamate. trans-3-Hydroxycinnamate + Oxygen + NADH + H+ <=> trans-2,3-Dihydroxycinnamate + H2O + NAD+ (R06787, EC 1.14.13.127). Catalysed by 3-(3-hydroxy-phenyl)propionate hydroxylase: KSS95_17265, KSS95_17300.
5) trans-2,3-Dihydroxycinnamate => 2-Hydroxy-6-ketononatrienedioate. trans-2,3-Dihydroxycinnamate + Oxygen <=> 2-Hydroxy-6-ketononatrienedioate (R06788, EC 1.13.11.16). Catalysed by 2,3-dihydroxyphenylpropionate 1,2-dioxygenase: mhpB (KSS95_17260).
6) 2-Hydroxy-6-ketononatrienedioate => 2-Hydroxy-2,4-pentadienoate. 2-Hydroxy-6-ketononatrienedioate + H2O <=> 2-Hydroxy-2,4-pentadienoate + Fumarate (R06789, EC 3.7.1.14). Catalysed by 2-hydroxy-6-oxonona-2,4-dienedioate hydrolase: KSS95_17255.
7) 2-Hydroxy-2,4-pentadienoate => 4-Hydroxy-2-oxopentanoate. 2-Hydroxy-2,4-pentadienoate + H2O <=> 4-Hydroxy-2-oxopentanoate (R02601, EC 4.2.1.80). Catalysed by 2-keto-4-pentenoate hydratase: mhpD (KSS95_17250).
8) 4-Hydroxy-2-oxopentanoate => Acetaldehyde. Acetaldehyde + Pyruvate <=> 4-Hydroxy-2-oxopentanoate (R00750, EC 4.1.3.39). Catalysed by 4-hydroxy 2-oxovalerate aldolase: dmpG (KSS95_17240).
9) Acetaldehyde => Acetyl-CoA. Acetaldehyde + CoA + NAD+ <=> Acetyl-CoA + NADH + H+ (R00228, EC 1.2.1.10). Catalysed by acetaldehyde dehydrogenase: KSS95_17245.

## Homoprotocatechuate degradation, homoprotocatechuate => 2-oxohept-3-enedioate (module M00533, complete in this genome)
1) 3,4-Dihydroxyphenylacetate => 2-Hydroxy-5-carboxymethylmuconate semialdehyde. 3,4-Dihydroxyphenylacetate + Oxygen <=> 2-Hydroxy-5-carboxymethylmuconate semialdehyde (R03303, EC 1.13.11.15). Catalysed by 3,4-dihydroxyphenylacetate 2,3-dioxygenase: hpaD (KSS95_15005).
2) 2-Hydroxy-5-carboxymethylmuconate semialdehyde => 5-Carboxymethyl-2-hydroxymuconate. 2-Hydroxy-5-carboxymethylmuconate semialdehyde + NAD+ + H2O <=> 5-Carboxymethyl-2-hydroxymuconate + NADH + H+ (R04418, EC 1.2.1.60). Catalysed by 5-carboxymethyl-2-hydroxymuconic-semialdehyde dehydrogenase: hpaE (KSS95_15010).
3) 5-Carboxymethyl-2-hydroxymuconate <=> 5-Carboxy-2-oxohept-3-enedioate (R04379, EC 5.3.3.10). Catalysed by 5-carboxymethyl-2-hydroxymuconate isomerase: KSS95_15000, KSS95_20945.
4) 5-Carboxy-2-oxohept-3-enedioate => 2-Hydroxyhepta-2,4-dienedioate. 5-Carboxy-2-oxohept-3-enedioate <=> 2-Hydroxyhepta-2,4-dienedioate + CO2 (R04380, EC 4.1.1.68). Catalysed by 5-oxopent-3-ene-1,2,5-tricarboxylate decarboxylase / 2-hydroxyhepta-2,4-diene-1,7-dioate isomerase: KSS95_15015, KSS95_15020.
5) 2-Hydroxyhepta-2,4-dienedioate => 2-Oxohept-3-enedioate. 2-Oxohept-3-enedioate <=> 2-Hydroxyhepta-2,4-dienedioate (R04134, EC 5.3.3.-). Catalysed by 5-oxopent-3-ene-1,2,5-tricarboxylate decarboxylase / 2-hydroxyhepta-2,4-diene-1,7-dioate isomerase: KSS95_15015, KSS95_15020.

## Further reactions
  2-Oxo-2,3-dihydrofuran-5-acetate => 3-Oxoadipate. 2-Oxo-2,3-dihydrofuran-5-acetate + H2O <=> 3-Oxoadipate (R02991, EC 3.1.1.24). Catalysed by 3-oxoadipate enol-lactonase: pcaD (KSS95_08135).
  Succinate + 2-Hydroxy-2,4-pentadienoate => 2-Hydroxy-6-oxonona-2,4-diene-1,9-dioate. 2-Hydroxy-2,4-pentadienoate + Succinate <=> 2-Hydroxy-6-oxonona-2,4-diene-1,9-dioate + H2O (R02603, EC 3.7.1.14). Catalysed by 2-hydroxy-6-oxonona-2,4-dienedioate hydrolase: KSS95_17255.
  3,4-Dihydroxybenzoate => 3-Carboxy-cis,cis-muconate. 3,4-Dihydroxybenzoate + Oxygen <=> 3-Carboxy-cis,cis-muconate (R01631, EC 1.13.11.3). Catalysed by protocatechuate 3,4-dioxygenase, alpha subunit: pcaG (KSS95_06365); protocatechuate 3,4-dioxygenase, beta subunit: pcaH (KSS95_06360).
  3-Carboxy-cis,cis-muconate => 2-Carboxy-2,5-dihydro-5-oxofuran-2-acetate. 2-Carboxy-2,5-dihydro-5-oxofuran-2-acetate <=> 3-Carboxy-cis,cis-muconate (R03307, EC 5.5.1.2). Catalysed by 3-carboxy-cis,cis-muconate cycloisomerase: KSS95_08130.
  2-Carboxy-2,5-dihydro-5-oxofuran-2-acetate => 2-Oxo-2,3-dihydrofuran-5-acetate. 2-Carboxy-2,5-dihydro-5-oxofuran-2-acetate <=> 2-Oxo-2,3-dihydrofuran-5-acetate + CO2 (R03470, EC 4.1.1.44). Catalysed by 4-carboxymuconolactone decarboxylase: pcaC (KSS95_08140), KSS95_22965.
  4-Hydroxybenzoate => 3,4-Dihydroxybenzoate. 4-Hydroxybenzoate + Oxygen + NADPH + H+ <=> 3,4-Dihydroxybenzoate + NADP+ + H2O (R01298, EC 1.14.13.2). Catalysed by p-hydroxybenzoate 3-monooxygenase: pobA (KSS95_17330).
  Phenol => 4-Hydroxybenzoate. 4-Hydroxybenzoate <=> Phenol + CO2 (R01238, EC 4.1.1.61). Catalysed by flavin prenyltransferase: ubiX (KSS95_00115).
  3-Hydroxy-5,9,17-trioxo-4,5:9,10-disecoandrosta-1(10),2-dien-4-oate => 3-[(3aS,4S,7aS)-7a-Methyl-1,5-dioxo-octahydro-1H-inden-4-yl]propanoate. 3-Hydroxy-5,9,17-trioxo-4,5:9,10-disecoandrosta-1(10),2-dien-4-oate + H2O <=> 3-[(3aS,4S,7aS)-7a-Methyl-1,5-dioxo-octahydro-1H-inden-4-yl]propanoate + (2Z,4Z)-2-Hydroxyhexa-2,4-dienoate (R09883, EC 3.7.1.17). Catalysed by 4,5:9,10-diseco-3-hydroxy-5,9,17-trioxoandrosta-1(10),2-diene-4-oate hydrolase: KSS95_17290.
  3-(3-Hydroxyphenyl)propanoic acid => 3-(2,3-Dihydroxyphenyl)propanoate. 3-(3-Hydroxyphenyl)propanoic acid + Oxygen + NADH + H+ <=> 3-(2,3-Dihydroxyphenyl)propanoate + H2O + NAD+ (R06786, EC 1.14.13.127). Catalysed by 3-(3-hydroxy-phenyl)propionate hydroxylase: KSS95_17265, KSS95_17300.
  3-(2,3-Dihydroxyphenyl)propanoate => 2-Hydroxy-6-oxonona-2,4-diene-1,9-dioate. 3-(2,3-Dihydroxyphenyl)propanoate + Oxygen <=> 2-Hydroxy-6-oxonona-2,4-diene-1,9-dioate (R04376, EC 1.13.11.16). Catalysed by 2,3-dihydroxyphenylpropionate 1,2-dioxygenase: mhpB.
  1-Hydroxymethylnaphthalene => 1-Naphthaldehyde. 1-Hydroxymethylnaphthalene + NAD+ <=> 1-Naphthaldehyde + NADH + H+ (R06917, EC 1.1.1.1). Catalysed by S-(hydroxymethyl)glutathione dehydrogenase / alcohol dehydrogenase: KSS95_21725; alcohol dehydrogenase: yiaY (KSS95_14310).
  (2-Naphthyl)methanol => 2-Naphthaldehyde. (2-Naphthyl)methanol + NAD+ <=> 2-Naphthaldehyde + NADH + H+ (R06927, EC 1.1.1.1). Catalysed by S-(hydroxymethyl)glutathione dehydrogenase / alcohol dehydrogenase: KSS95_21725; alcohol dehydrogenase: yiaY.

## Modules complete in this genome
  Homoprotocatechuate degradation, homoprotocatechuate => 2-oxohept-3-enedioate (M00533)
  Trans-cinnamate degradation, trans-cinnamate => acetyl-CoA (M00545)
